One subsystem of bin_145 (David-Lee86/min-com-choc), a genome-scale metabolic model of an organism or community that the file does not name: 5 reactions and 4 genes.

- L-serine + a tetrahydrofolate ⇌ glycine + a 5,10-methylenetetrahydrofolate + H2O in the cytosol. 5,10-Methylenetetrahydrofolate:glycine hydroxymethyltransferase, encoded by bin_145_contig14_152103_153356_-.
- a 5,10-methylenetetrahydrofolate + L-glutamate + ATP → a 5,10-methylenetetrahydrofolate + ADP + phosphate in the cytosol. RXN0-2921, encoded by (bin_145_contig11_31436_31906_+) or (bin_145_contig11_31903_32040_+) or (bin_145_contig11_30740_31408_+).
- a tetrahydrofolate + L-glutamate + ATP → a tetrahydrofolate + ADP + phosphate in the cytosol. FPGS, encoded by (bin_145_contig11_31436_31906_+) or (bin_145_contig11_31903_32040_+) or (bin_145_contig11_30740_31408_+).
- a tetrahydrofolate + ATP + formate → an N10-formyltetrahydrofolate + ADP + phosphate in the cytosol. Formate:tetrahydrofolate ligase (ADP-forming), no gene assigned.
- an N10-formyltetrahydrofolate + L-glutamate + ATP → an N10-formyltetrahydrofolate + ADP + phosphate in the cytosol. FORMYLTHFGLUSYNTH-RXN, encoded by (bin_145_contig11_31436_31906_+) or (bin_145_contig11_31903_32040_+) or (bin_145_contig11_30740_31408_+).

Genes: bin_145_contig14_152103_153356_-, bin_145_contig11_31436_31906_+, bin_145_contig11_31903_32040_+, bin_145_contig11_30740_31408_+

Subsystem: folate polyglutamylation